1496.5992.PATRIC.KEGGprot.bhi (csbl/cdifficile_diet_interactions): Amino sugar and nucleotide sugar metabolism
Organism: an organism or community that the file does not name
17 reactions and 26 genes.
The model file names no subsystems; reactions are grouped by the subsystem or pathway that their identifiers have in BiGG, VMH, KEGG or MetaCyc, so a group may be only a fragment of its pathway.
Identifiers like soh:D1869_12900 are KEGG genes, often of other species, which seem to stand in for this genome's matching genes.

1. Atp:D-Glucosamine 6-Phosphotransferase (rxn31936_c), EC 2.7.1.1, 2.7.1.8
   GLUM + ATP <=> D-Glucosamine phosphate + ADP + H+  (cytosol)
   Genes: soh:D1869_12900 or palb:EJC50_28960

2. N-Acetyl-D-glucosamine-6-phosphate amidohydrolase (rxn01484_c), EC 3.5.1.25
   H2O + N-Acetyl-D-glucosamine 6-phosphate <=> Acetate + D-Glucosamine phosphate  (cytosol)
   Genes: mrub:DEO27_009135 or cdf:CD630_10100 or cdf:CD630_34530 or tto:Thethe_02000

3. D-Glucosamine-6-Phosphate Aminohydrolase (Ketol Isomerizing) (rxn15061_c), EC 3.5.99.6
   H2O + D-Glucosamine phosphate <=> NH3 + 6-O-phosphonato-beta-D-fructofuranose  (cytosol)
   Genes: cdf:CD630_10110

4. Phosphoglucosamine Mutase (rxn32450_c), EC 5.4.2.10
   D-Glucosamine phosphate <=> D-Glucosamine1-phosphate  (cytosol)
   Genes: cdf:CD630_01190

5. Glucosamine-1-Phosphate N-Acetyltransferase (rxn30020_c), EC 2.3.1.157
   Acetyl-CoA + D-Glucosamine1-phosphate => CoA + H+ + N-Acetyl-D-glucosamine1-phosphate  (cytosol)
   Genes: cdf:CD630_35150

6. Udp-N-Acetylglucosamine Diphosphorylase (rxn30068_c), EC 2.7.7.23
   N-Acetyl-D-glucosamine1-phosphate + UTP <=> PPi + UDP-N-acetylglucosamine  (cytosol)
   Genes: cdf:CD630_35150

7. Phosphoenolpyruvate:Udp-N-Acetyl-D-Glucosamine 1-Carboxyvinyl-Transferase (rxn00461_c), EC 2.5.1.7
   UDP-N-acetylglucosamine + Phosphoenolpyruvate => UDP-N-acetylglucosamine enolpyruvate + Phosphate  (cytosol)
   Genes: pdc:CDIF630_00239 or tfa:BW733_16940 or sox:TM7x_02965

8. UDP-N-acetylmuramate:NADP+ oxidoreductase (rxn02285_c), EC 1.1.1.158, 1.3.1.98
   UDP-MurNAc + NADP <=> NADPH + H+ + UDP-N-acetylglucosamine enolpyruvate  (cytosol)
   Genes: cdf:CD630_34020

9. UDP-N-acetylmuramate:NADP+ oxidoreductase (rxn02284_c), EC 1.1.1.158, 1.3.1.98
   UDP-MurNAc + NAD <=> NADH + H+ + UDP-N-acetylglucosamine enolpyruvate  (cytosol)
   Genes: cdf:CD630_34020

10. UDP-N-acetyl-D-glucosamine 2-epimerase (rxn00297_c), EC 5.1.3.14
   UDP-N-acetylglucosamine <=> UDP-N-acetyl-D-mannosamine  (cytosol)
   Genes: cdf:CD630_10330

11. Udp-N-Acetylglucosamine Hydro-Lyase (Inverting; Udp-2-Acetamido-2,6-Dideoxy-Beta-L-Arabino-Hexos-4-Ulose-Forming) (rxn16543_c), EC 4.2.1.115
   UDP-N-acetylglucosamine => UDP-2-acetamido-2,6-dideoxy-beta-L-arabino-4-hexulose + H2O  (cytosol)
   Genes: gah:GAH_01467

12. Protein-N(pai)-phosphohistidine:sugar N(pai)-phosphotransferase (rxn15746_c), EC 2.7.1.69
   N-Acetylmuramate + Protein N-pros-phosphohistidine <=> 2-acetamido-3-O-[(1R)-1-carboxylatoethyl]-2-deoxy-6-O-phosphonato-beta-D-glucopyranose + Protein histidine  (cytosol)
   Genes: cdc:CD196_2357 or cdf:CD630_31030 or pdc:CDIF630_03341 or cdf:CD630_30270

13. Protein-N(pai)-phosphohistidine:sugar N(pai)-phosphotransferase (rxn15535_c), EC 2.7.1.69
   N-Acetyl-beta-D-glucosamine + Protein N-pros-phosphohistidine <=> N-Acetyl-D-glucosamine 6-phosphate + Protein histidine  (cytosol)
   Genes: cdc:CD196_2881

14. N-Acetyl-D-glucosamine 6-phosphate 2-epimerase (rxn01506_c), EC 5.1.3.9
   N-Acetyl-D-glucosamine 6-phosphate <=> N-Acetylmannosamine 6-phosphate  (cytosol)
   Genes: cdf:CD630_22410 or len:LEP3755_23670 or noe:CLI64_15455

15. N-Acetylmuramate 6-Phosphate Hydro-Lyase (N-Acetyl-D-Glucosamine 6-Phosphate Forming) (rxn15745_c), EC 4.2.1.126
   2-acetamido-3-O-[(1R)-1-carboxylatoethyl]-2-deoxy-6-O-phosphonato-beta-D-glucopyranose + H2O <=> D-Lactate + N-Acetyl-D-glucosamine 6-phosphate  (cytosol)
   Genes: cdf:CD630_30460

16. N-Acetylneuraminate pyruvate-lyase (N-acetyl-D-mannosamine-forming) (rxn15267_c), EC 4.1.3.3
   5-acetamido-3,5-dideoxy-D-glycero-beta-D-galacto-non-2-ulopyranosonate <=> N-Acetyl-D-mannosamine + Pyruvate  (cytosol)
   Genes: cdf:CD630_22400

17. chitobiose N-acetylglucosaminohydrolase (rxn15005_c), EC 3.2.1.52
   Chitobiose + H2O <=> 2 N-Acetyl-beta-D-glucosamine  (cytosol)
   Genes: abra:BN85314460